modelSbo (franciscozorrilla/Chalmers-iGEM2018): Valine, leucine and isoleucine degradation
Organism: an organism or community that the file does not name
49 reactions and 22 genes.

- (2S)-2-isopropyl-3-oxosuccinate + H+ => 4-methyl-2-oxopentanoate + carbon dioxide in the cytoplasm. 2-oxo-4-methyl-3-carboxypentanoate decarboxylation (EC 2.6.1.42), encoded by KQC42840.1 or KQC43370.1. Included by getModelFromHomology
- 2-oxoglutarate + L-leucine <=> 4-methyl-2-oxopentanoate + L-glutamate in the cytoplasm. leucine transaminase (EC 2.6.1.42), encoded by KQC42840.1 or KQC43370.1. Included by getModelFromHomology
- 2-oxoglutarate + L-isoleucine <=> (S)-3-methyl-2-oxopentanoate + L-glutamate in the cytoplasm. isoleucine transaminase (EC 2.6.1.42), encoded by KQC42840.1 or KQC43370.1. Included by getModelFromHomology
- 2-oxoglutarate + L-valine <=> 3-methyl-2-oxobutanoate + L-glutamate in the cytoplasm. valine transaminase (EC 2.6.1.42), encoded by KQC42840.1 or KQC43370.1. Included by getModelFromHomology
- (2S)-2-isopropyl-3-oxosuccinate + H+ => 4-methyl-2-oxopentanoate + carbon dioxide in the mitochondrion. 2-oxo-4-methyl-3-carboxypentanoate decarboxylation (EC 2.6.1.42), encoded by KQC42840.1 or KQC43370.1. Included by getModelFromHomology
- 2-oxoglutarate + L-leucine <=> 4-methyl-2-oxopentanoate + L-glutamate in the mitochondrion. leucine transaminase (EC 2.6.1.42), encoded by KQC42840.1 or KQC43370.1. Included by getModelFromHomology
- 2-oxoglutarate + L-isoleucine <=> (S)-3-methyl-2-oxopentanoate + L-glutamate in the mitochondrion. isoleucine transaminase (EC 2.6.1.42), encoded by KQC42840.1 or KQC43370.1. Included by getModelFromHomology
- 2-oxoglutarate + L-valine <=> 3-methyl-2-oxobutanoate + L-glutamate in the mitochondrion. valine transaminase, mitochondiral (EC 2.6.1.42), encoded by KQC42840.1 or KQC43370.1. Included by getModelFromHomology
- 2-oxoglutarate + gamma-aminobutyrate => L-glutamate + succinic semialdehyde in the cytoplasm. 4-aminobutyrate transaminase (EC 2.6.1.19), encoded by KQC43862.1. Included by getModelFromHomology
- 3-oxooctadecanoyl-CoA + coenzyme A => acetyl-CoA + palmitoyl-CoA in the peroxisome. acetyl-CoA C-acyltransferase (palmitoyl-CoA) (EC 2.3.1.16), encoded by KQC43355.1. Included by getModelFromHomology
- 3-oxohexacosanoyl-CoA + coenzyme A => acetyl-CoA + tetracosanoyl-CoA in the peroxisome. acetyl-CoA C-acyltransferase (tetracosanoyl-CoA) (EC 2.3.1.16), encoded by KQC43355.1. Included by getModelFromHomology
- 3-oxopalmitoyl-CoA + coenzyme A => acetyl-CoA + myristoyl-CoA in the peroxisome. acetyl-CoA C-acyltransferase (myristoyl-CoA) (EC 2.3.1.16), encoded by KQC43355.1. Included by getModelFromHomology
- 2 acetyl-CoA => acetoacetyl-CoA + coenzyme A in the cytoplasm. acetyl-CoA C-acetyltransferase (EC 2.3.1.9), encoded by KQC40596.1. Included by getModelFromHomology
- acetoacetyl-CoA + acetyl-CoA + H2O => 3-hydroxy-3-methylglutaryl-CoA + coenzyme A + H+ in the cytoplasm. hydroxymethylglutaryl CoA synthase (EC 2.3.3.10), encoded by KQC41654.1. Included by getModelFromHomology
- 3-oxotetradecanoyl-CoA + coenzyme A => acetyl-CoA + lauroyl-CoA in the peroxisome. acetyl-CoA C-acyltransferase (lauroyl-CoA) (EC 2.3.1.16), encoded by KQC43355.1. Included by getModelFromHomology
- 3-oxodecanoyl-CoA + coenzyme A => acetyl-CoA + octanoyl-CoA in the peroxisome. acetyl-CoA C-acyltransferase (octanoyl-CoA) (EC 2.3.1.16), encoded by KQC43355.1. Included by getModelFromHomology
- 3-oxolauroyl-CoA + coenzyme A => acetyl-CoA + decanoyl-CoA in the peroxisome. acetyl-CoA C-acyltransferase (decanoyl-CoA) (EC 2.3.1.16), encoded by KQC43355.1. Included by getModelFromHomology
- acetaldehyde + H2O + NADP(+) => acetate + 2 H+ + NADPH in the cytoplasm. aldehyde dehydrogenase (acetaldehyde, NADP) (EC 1.2.1.4), encoded by KQC40567.1 or KQC40810.1 or KQC41919.1 or KQC41920.1 or KQC44387.1. Included by getModelFromHomology
- acetaldehyde + H2O + NAD => acetate + 2 H+ + NADH in the mitochondrion. aldehyde dehydrogenase (acetylaldehyde, NAD) (EC 1.2.1.5), encoded by KQC40567.1 or KQC40810.1 or KQC41919.1 or KQC41920.1 or KQC44387.1. Included by getModelFromHomology
- acetaldehyde + H2O + NADP(+) => acetate + 2 H+ + NADPH in the mitochondrion. aldehyde dehydrogenase (acetylaldehyde, NADP) (EC 1.2.1.5), encoded by KQC40567.1 or KQC40810.1 or KQC41919.1 or KQC41920.1 or KQC44387.1. Included by getModelFromHomology
- H2O + indol-3-ylacetaldehyde + NAD => 2 H+ + indole-3-acetate + NADH in the mitochondrion. aldehyde dehydrogenase (indole-3-acetaldehyde, NAD) (EC 1.2.1.5), encoded by KQC40567.1 or KQC40810.1 or KQC41919.1 or KQC41920.1 or KQC44387.1. Included by getModelFromHomology
- H2O + indol-3-ylacetaldehyde + NADP(+) => 2 H+ + indole-3-acetate + NADPH in the cytoplasm. aldehyde dehydrogenase (indole-3-acetaldehyde, NADP) (EC 1.2.1.4), encoded by KQC40567.1 or KQC40810.1 or KQC41919.1 or KQC41920.1 or KQC44387.1. Included by getModelFromHomology
- H2O + indol-3-ylacetaldehyde + NADP(+) => 2 H+ + indole-3-acetate + NADPH in the mitochondrion. aldehyde dehydrogenase (indole-3-acetaldehyde, NADP) (EC 1.2.1.5), encoded by KQC40567.1 or KQC40810.1 or KQC41919.1 or KQC41920.1 or KQC44387.1. Included by getModelFromHomology
- 4-aminobutanal + H2O + NAD => gamma-aminobutyrate + 2 H+ + NADH in the mitochondrion. Aminobutyraldehyde dehydrogenase (EC 1.2.1.5), encoded by KQC40567.1 or KQC40810.1 or KQC41919.1 or KQC41920.1 or KQC44387.1. Included by getModelFromHomology
- L-glycine + NAD + THF => 5,10-methylenetetrahydrofolate + ammonium + carbon dioxide + NADH in the mitochondrion. glycine cleavage system (EC 1.4.4.2, 1.8.1.4, 2.1.2.10), encoded by (KQC45714.1 and KQC44949.1 and KQC40606.1) or (KQC44174.1 and KQC41939.1). Included by getModelFromHomology
- coenzyme A + NAD + pyruvate => acetyl-CoA + carbon dioxide + NADH in the mitochondrion. pyruvate dehydrogenase (EC 1.2.4.1, 1.8.1.4, 2.3.1.12), encoded by (KQC45619.1 and KQC44219.1 and KQC40606.1) or (KQC44174.1 and KQC43707.1 and KQC41416.1). Included by getModelFromHomology
- 2 acetyl-CoA => acetoacetyl-CoA + coenzyme A in the mitochondrion. acetyl-CoA C-acetyltransferase (EC 2.3.1.9), encoded by KQC40596.1. Included by getModelFromHomology
- acetoacetyl-CoA + acetyl-CoA + H2O => 3-hydroxy-3-methylglutaryl-CoA + coenzyme A + H+ in the mitochondrion. hydroxymethylglutaryl CoA synthase (EC 2.3.3.10), encoded by KQC41654.1. Included by getModelFromHomology
- 5,10-methenyl-THF + H2O => 5-formyltetrahydrofolic acid + H+ in the mitochondrion. tetrahydrofolate aminomethyltransferase (EC 1.4.4.2, 1.8.1.4, 2.1.2.10), encoded by (KQC45714.1 and KQC44949.1 and KQC40606.1) or (KQC44174.1 and KQC41939.1). Included by getModelFromHomology
- coenzyme A + acetoacetyl-CoA => 2 acetyl-CoA in the peroxisome. acetyl-CoA C-acyltransferase (acetyl-CoA) (EC 2.3.1.16), encoded by KQC43355.1. Included by getModelFromHomology
- coenzyme A + 3-oxohexanoyl-CoA => acetyl-CoA + butanoyl-CoA in the peroxisome. acetyl-CoA C-acyltransferase (butanoyl-CoA) (EC 2.3.1.16), encoded by KQC43355.1. Included by getModelFromHomology
- coenzyme A + 3-oxooctanoyl-CoA => acetyl-CoA + hexanoyl-CoA in the peroxisome. acetyl-CoA C-acyltransferase (hexanoyl-CoA) (EC 2.3.1.16), encoded by KQC43355.1. Included by getModelFromHomology
- coenzyme A + 3-oxoicosanoyl-CoA => acetyl-CoA + stearoyl-CoA in the peroxisome. acetyl-CoA C-acyltransferase (stearoyl-CoA) (EC 2.3.1.16), encoded by KQC43355.1. Included by getModelFromHomology
- coenzyme A + 3-oxodocosanoyl-CoA => acetyl-CoA + icosanoyl-CoA in the peroxisome. acetyl-CoA C-acyltransferase (icosanoyl-CoA) (EC 2.3.1.16), encoded by KQC43355.1. Included by getModelFromHomology
- coenzyme A + 3-oxotetracosanoyl-CoA => acetyl-CoA + docosanoyl-CoA in the peroxisome. acetyl-CoA C-acyltransferase (docosanoyl-CoA) (EC 2.3.1.16), encoded by KQC43355.1. Included by getModelFromHomology
- coenzyme A + 3-oxo-cis-hexadec-9-enoyl-CoA => acetyl-CoA + cis-tetradec-7-enoyl-CoA in the peroxisome. acetyl-CoA C-acyltransferase (cis-tetradec-7-enoyl-CoA) (EC 2.3.1.16), encoded by KQC43355.1. Included by getModelFromHomology
- coenzyme A + 3-oxo-cis-tetradec-7-enoyl-CoA => acetyl-CoA + cis-dodec-5-enoyl-CoA in the peroxisome. acetyl-CoA C-acyltransferase (cis-dodec-5-enoyl-CoA) (EC 2.3.1.16), encoded by KQC43355.1. Included by getModelFromHomology
- coenzyme A + 3-oxo-cis-dodec-5-enoyl-CoA => acetyl-CoA + cis-dec-3-enoyl-CoA in the peroxisome. acetyl-CoA C-acyltransferase (cis-dec-3-enoyl-CoA) (EC 2.3.1.16), encoded by KQC43355.1. Included by getModelFromHomology
- coenzyme A + 3-oxo-cis-octadec-9-enoyl-CoA => acetyl-CoA + cis-hexadec-7-enoyl-CoA in the peroxisome. acetyl-CoA C-acyltransferase (cis-hexadec-7-enoyl-CoA) (EC 2.3.1.16), encoded by KQC43355.1. Included by getModelFromHomology
- coenzyme A + 3-oxo-cis-hexadec-7-enoyl-CoA => acetyl-CoA + cis-tetradec-5-enoyl-CoA in the peroxisome. acetyl-CoA C-acyltransferase (cis-tetradec-5-enoyl-CoA) (EC 2.3.1.16), encoded by KQC43355.1. Included by getModelFromHomology
- coenzyme A + 3-oxo-cis-tetradec-5-enoyl-CoA => acetyl-CoA + cis-dodec-3-enoyl-CoA in the peroxisome. acetyl-CoA C-acyltransferase (cis-dodec-3-enoyl-CoA) (EC 2.3.1.16), encoded by KQC43355.1. Included by getModelFromHomology
- H+ + L-glycine + lipoamide => carbon dioxide + S(8)-aminomethyldihydrolipoamide in the mitochondrion. glycine-cleavage complex (lipoamide) (EC 1.4.4.2, 1.8.1.4, 2.1.2.10), encoded by (KQC45714.1 and KQC44949.1 and KQC40606.1) or (KQC44174.1 and KQC41939.1). Included by getModelFromHomology
- S(8)-aminomethyldihydrolipoamide + THF => 5,10-methylenetetrahydrofolate + ammonium + dihydrolipoamide in the mitochondrion. glycine-cleavage system (lipoamide) (EC 1.4.4.2, 1.8.1.4, 2.1.2.10), encoded by (KQC45714.1 and KQC44949.1 and KQC40606.1) or (KQC44174.1 and KQC41939.1). Included by getModelFromHomology
- dihydrolipoamide + NAD => H+ + lipoamide + NADH in the mitochondrion. glycine-cleavage complex (lipoamide) (EC 1.2.4.2, 1.4.4.2, 1.8.1.4, 2.1.2.10, 2.3.1.61), encoded by (KQC44174.1 and KQC41939.1) or (KQC44174.1 and KQC43321.1) or (KQC44827.1 and KQC40606.1) or (KQC45714.1 and KQC44949.1 and KQC40606.1). Included by getModelFromHomology
- 2-oxoglutarate + H+ + lipoamide => carbon dioxide + S(8)-succinyldihydrolipoamide in the mitochondrion. oxoglutarate dehydrogenase (lipoamide) (EC 1.2.4.2, 1.8.1.4, 2.3.1.61), encoded by (KQC44827.1 and KQC40606.1) or (KQC44174.1 and KQC43321.1). Included by getModelFromHomology
- coenzyme A + S(8)-succinyldihydrolipoamide => dihydrolipoamide + succinyl-CoA in the mitochondrion. oxoglutarate dehydrogenase (dihydrolipoamide S-succinyltransferase) (EC 1.2.4.2, 1.8.1.4, 2.3.1.61), encoded by (KQC44827.1 and KQC40606.1) or (KQC44174.1 and KQC43321.1). Included by getModelFromHomology
- H+ + L-glycine + lipoylprotein => carbon dioxide + S(8)-aminomethyldihydrolipoylprotein in the mitochondrion. glycine-cleavage complex (lipoylprotein) (EC 1.4.4.2, 1.8.1.4, 2.1.2.10), encoded by (KQC45714.1 and KQC44949.1 and KQC40606.1) or (KQC44174.1 and KQC41939.1). Included by getModelFromHomology
- S(8)-aminomethyldihydrolipoylprotein + THF => 5,10-methylenetetrahydrofolate + ammonium + dihydrolipoylprotein in the mitochondrion. glycine-cleavage complex (lipoylprotein) (EC 1.4.4.2, 1.8.1.4, 2.1.2.10), encoded by (KQC45714.1 and KQC44949.1 and KQC40606.1) or (KQC44174.1 and KQC41939.1). Included by getModelFromHomology
- dihydrolipoylprotein + NAD => H+ + lipoylprotein + NADH in the mitochondrion. glycine-cleavage complex (lipoylprotein) (EC 1.4.4.2, 1.8.1.4, 2.1.2.10), encoded by (KQC45714.1 and KQC44949.1 and KQC40606.1) or (KQC44174.1 and KQC41939.1). Included by getModelFromHomology

Genes: KQC42840.1, KQC43370.1, KQC43862.1, KQC43355.1, KQC40596.1, KQC40567.1, KQC40810.1, KQC41919.1, KQC41920.1, KQC44387.1, KQC45714.1, KQC44949.1, KQC40606.1, KQC44174.1, KQC41939.1, KQC43321.1, KQC44827.1, KQC41654.1, KQC45619.1, KQC44219.1, KQC43707.1, KQC41416.1